One subsystem of Ec_iAF1260 (cdanielmachado/framed), a genome-scale metabolic model of an organism or community that the file does not name: 247 reactions and 4 genes (part 2 of 2).

123. Glycine betaine transport via diffusion extracellular to periplasm
   Glycine betaine [extra_organism] <-> Glycine betaine [periplasm]
   Genes: phoE or ompF or ompN or ompC

124. Glycerol 2 phosphate transport via diffusion extracellular to periplasm
   Glycerol 2 phosphate [extra_organism] <-> Glycerol 2 phosphate [periplasm]
   Genes: phoE or ompF or ompN or ompC

125. Glycerol 3 phosphate transport via diffusion extracellular to periplasm
   Glycerol 3 phosphate [extra_organism] <-> Glycerol 3 phosphate [periplasm]
   Genes: phoE or ompF or ompN or ompC

126. D glycerate transport via diffusion extracellular to periplasm
   R Glycerate [extra_organism] <-> R Glycerate [periplasm]
   Genes: phoE or ompF or ompN or ompC

127. glycolate transport via diffusion extracellular to periplasm
   Glycolate [extra_organism] <-> Glycolate [periplasm]
   Genes: phoE or ompF or ompN or ompC

128. glycerol transport via diffusion extracellular to periplasm
   Glycerol [extra_organism] <-> Glycerol [periplasm]
   Genes: phoE or ompF or ompN or ompC

129. Glycine transport via diffusion extracellular to periplasm
   Glycine [extra_organism] <-> Glycine [periplasm]
   Genes: phoE or ompF or ompN or ompC

130. GMP transport via diffusion extracellular to periplasm
   GMP [extra_organism] <-> GMP [periplasm]
   Genes: phoE or ompF or ompN or ompC

131. guanosine transport via diffusion extracellular to periplasm
   Guanosine [extra_organism] <-> Guanosine [periplasm]
   Genes: phoE or ompF or ompN or ompC

132. glutathione ox transport via diffusion extracellular to periplasm
   Oxidized glutathione [extra_organism] <-> Oxidized glutathione [periplasm]
   Genes: phoE or ompF or ompN or ompC

133. glutathione transport via diffusion extracellular to periplasm
   Reduced glutathione [extra_organism] <-> Reduced glutathione [periplasm]
   Genes: phoE or ompF or ompN or ompC

134. GTP transport via diffusion extracellular to periplasm
   GTP [extra_organism] <-> GTP [periplasm]
   Genes: phoE or ompF or ompN or ompC

135. hydrogen peroxide transport via diffusion external
   Hydrogen peroxide [extra_organism] <-> Hydrogen peroxide [periplasm]
   Genes: phoE or ompF or ompN or ompC

136. h2s transport via diffusion extracellular to periplasm
   Hydrogen sulfide [extra_organism] <-> Hydrogen sulfide [periplasm]
   Genes: phoE or ompF or ompN or ompC

137. hydrogen transport via diffusion extracellular to periplasm
   H2 [extra_organism] <-> H2 [periplasm]
   Genes: phoE or ompF or ompN or ompC

138. 3 hydroxycinnamic acid transport via diffusion extracellular to periplasm
   3 hydroxycinnamic acid [extra_organism] <-> 3 hydroxycinnamic acid [periplasm]
   Genes: phoE or ompF or ompN or ompC

139. mercury Hg2 transport via diffusion extracellular to periplasm
   Hg2 [extra_organism] <-> Hg2 [periplasm]
   Genes: phoE or ompF or ompN or ompC

140. L histidine transport via diffusion extracellular to periplasm
   L Histidine [extra_organism] <-> L Histidine [periplasm]
   Genes: phoE or ompF or ompN or ompC

141. L homoserine transport via diffusion extracellular to periplasm
   L Homoserine [extra_organism] <-> L Homoserine [periplasm]
   Genes: phoE or ompF or ompN or ompC

142. 3 3 hydroxyphenyl propionate transport via diffusion extracellular to periplasm
   3 3 hydroxy phenyl propionate [extra_organism] <-> 3 3 hydroxy phenyl propionate [periplasm]
   Genes: phoE or ompF or ompN or ompC

143. Hexanoate transport via diffusion extracellular to periplasm
   Hexanoate n C60 [extra_organism] <-> Hexanoate n C60 [periplasm]
   Genes: phoE or ompF or ompN or ompC

144. Hypoxanthine transport via diffusion extracellular to periplasm
   Hypoxanthine [extra_organism] <-> Hypoxanthine [periplasm]
   Genes: phoE or ompF or ompN or ompC

145. proton transport via diffusion extracellular to periplasm
   H [extra_organism] <-> H [periplasm]
   Genes: ompF or ompN or ompC or phoE

146. L idonate transport via diffusion extracellular to periplasm
   L Idonate [extra_organism] <-> L Idonate [periplasm]
   Genes: phoE or ompF or ompN or ompC

147. L isoleucine transport via diffusion extracellular to periplasm
   L Isoleucine [extra_organism] <-> L Isoleucine [periplasm]
   Genes: phoE or ompF or ompN or ompC

148. IMP transport via diffusion extracellular to periplasm
   IMP [extra_organism] <-> IMP [periplasm]
   Genes: phoE or ompF or ompN or ompC

149. Indole transport via diffusion extracellular to periplasm
   Indole [extra_organism] <-> Indole [periplasm]
   Genes: phoE or ompF or ompN or ompC

150. inositol transport via diffusion extracellular to periplasm
   myo Inositol [extra_organism] <-> myo Inositol [periplasm]
   Genes: phoE or ompF or ompN or ompC

151. isethionate transport via diffusion extracellular to periplasm
   Isethionic acid [extra_organism] <-> Isethionic acid [periplasm]
   Genes: phoE or ompF or ompN or ompC

152. potassium transport via diffusion extracellular to periplasm
   potassium [extra_organism] <-> potassium [periplasm]
   Genes: phoE or ompF or ompN or ompC

153. Lactose transport via diffusion extracellular to periplasm
   Lactose [extra_organism] <-> Lactose [periplasm]
   Genes: phoE or ompF or ompN or ompC

154. L leucine transport via diffusion extracellular to periplasm
   L Leucine [extra_organism] <-> L Leucine [periplasm]
   Genes: phoE or ompF or ompN or ompC

155. L lysine transport via diffusion extracellular to periplasm
   L Lysine [extra_organism] <-> L Lysine [periplasm]
   Genes: phoE or ompF or ompN or ompC

156. L Lyxose transport via diffusion extracellular to periplasm
   L Lyxose [extra_organism] <-> L Lyxose [periplasm]
   Genes: phoE or ompF or ompN or ompC

157. L lactate transport via diffusion extracellular to periplasm
   L Lactate [extra_organism] <-> L Lactate [periplasm]
   Genes: phoE or ompF or ompN or ompC

158. D Malate transport via diffusion extracellular to periplasm
   D Malate [extra_organism] <-> D Malate [periplasm]
   Genes: ompN or ompF or ompC or phoE

159. Malate transport via diffusion extracellular to periplasm
   L Malate [extra_organism] <-> L Malate [periplasm]
   Genes: phoE or ompF or ompN or ompC

160. Mannose 6 phosphate transport via diffusion extracellular to periplasm
   D Mannose 6 phosphate [extra_organism] <-> D Mannose 6 phosphate [periplasm]
   Genes: phoE or ompF or ompN or ompC

161. 2 O alpha mannosyl D glycerate transport via diffusion extracellular to periplasm
   2 alpha D Mannosyl D glycerate [extra_organism] <-> 2 alpha D Mannosyl D glycerate [periplasm]
   Genes: phoE or ompF or ompN or ompC

162. D mannose transport via diffusion extracellular to periplasm
   D Mannose [extra_organism] <-> D Mannose [periplasm]
   Genes: phoE or ompF or ompN or ompC

163. melibiose transport via diffusion extracellular to periplasm
   Melibiose [extra_organism] <-> Melibiose [periplasm]
   Genes: phoE or ompF or ompN or ompC

164. D methionine transport via diffusion extracellular to periplasm
   D Methionine [extra_organism] <-> D Methionine [periplasm]
   Genes: ompN or ompC or phoE or ompF

165. L methionine S oxide diffusion extracellular
   L Methionine Sulfoxide [extra_organism] <-> L Methionine Sulfoxide [periplasm]
   Genes: phoE or ompF or ompN or ompC

166. L methionine R oxide diffusion extracellular
   L methionine R sulfoxide [extra_organism] <-> L methionine R sulfoxide [periplasm]
   Genes: phoE or ompF or ompN or ompC

167. L methionine transport via diffusion extracellular to periplasm
   L Methionine [extra_organism] <-> L Methionine [periplasm]
   Genes: phoE or ompF or ompN or ompC

168. magnesium Mg2 transport via diffusion extracellular to periplasm
   magnesium [extra_organism] <-> magnesium [periplasm]
   Genes: phoE or ompF or ompN or ompC

169. S methyl L methionine transport via diffusion extracellular to periplasm
   S Methyl L methionine [extra_organism] <-> S Methyl L methionine [periplasm]
   Genes: phoE or ompF or ompN or ompC

170. mannitol transport via diffusion extracellular to periplasm
   D Mannitol [extra_organism] <-> D Mannitol [periplasm]
   Genes: phoE or ompF or ompN or ompC

171. Manganese Mn2 transport via diffusion extracellular to periplasm
   Mn2 [extra_organism] <-> Mn2 [periplasm]
   Genes: phoE or ompF or ompN or ompC

172. molybdate transport via diffusion extracellular to periplasm
   Molybdate [extra_organism] <-> Molybdate [periplasm]
   Genes: phoE or ompF or ompN or ompC

173. methanesulfonate transport via diffusion extracellular to periplasm
   methanesulfonate [extra_organism] <-> methanesulfonate [periplasm]
   Genes: phoE or ompF or ompN or ompC

174. nitrious oxide transport via diffusion extracellular to periplasm
   Nitrous oxide [extra_organism] <-> Nitrous oxide [periplasm]
   Genes: phoE or ompF or ompN or ompC

175. Nicotinic acid transport via diffusion extracellular to periplasm
   Nicotinate [extra_organism] <-> Nicotinate [periplasm]
   Genes: phoE or ompF or ompN or ompC

176. sodium transport via diffusion extracellular to periplasm
   Sodium [extra_organism] <-> Sodium [periplasm]
   Genes: phoE or ompF or ompN or ompC

177. ammonia transport via diffusion extracellular to periplasm
   Ammonium [extra_organism] <-> Ammonium [periplasm]
   Genes: phoE or ompF or ompN or ompC

178. nickel transport via diffusion extracellular to periplasm
   nickel [extra_organism] <-> nickel [periplasm]
   Genes: phoE or ompF or ompN or ompC

179. NMN transport via diffusion extracellular to periplasm
   NMN [extra_organism] <-> NMN [periplasm]
   Genes: phoE or ompF or ompN or ompC

180. nitrite transport via diffusion extracellular to periplasm
   Nitrite [extra_organism] <-> Nitrite [periplasm]
   Genes: phoE or ompF or ompN or ompC

181. nitrate transport via diffusion extracellular to periplasm
   Nitrate [extra_organism] <-> Nitrate [periplasm]
   Genes: phoE or ompF or ompC or ompN

182. nitric oxide transport via diffusion extracellular to periplasm
   Nitric oxide NO [extra_organism] <-> Nitric oxide NO [periplasm]
   Genes: phoE or ompF or ompN or ompC

183. superoxide anion transport via diffusion extracellular to periplasm
   Superoxide anion [extra_organism] <-> Superoxide anion [periplasm]
   Genes: phoE or ompF or ompN or ompC

184. oxygen transport via diffusion extracellular to periplasm
   O2 [extra_organism] <-> O2 [periplasm]
   Genes: phoE or ompF or ompN or ompC

185. Octanoate transport via diffusion extracellular to periplasm
   octanoate n C80 [extra_organism] <-> octanoate n C80 [periplasm]
   Genes: phoE or ompF or ompN or ompC

186. ornithine transport via diffusion extracellular to periplasm
   Ornithine [extra_organism] <-> Ornithine [periplasm]
   Genes: phoE or ompF or ompN or ompC

187. Orotate transport via diffusion extracellular to periplasm
   Orotate [extra_organism] <-> Orotate [periplasm]
   Genes: ompN or ompF or phoE or ompC

188. phenethylacetaldehyde transport via diffusion extracellular to periplasm
   Phenylacetaldehyde [extra_organism] <-> Phenylacetaldehyde [periplasm]
   Genes: phoE or ompF or ompN or ompC

189. phenethylamine transport via diffusion extracellular to periplasm
   Phenethylamine [extra_organism] <-> Phenethylamine [periplasm]
   Genes: phoE or ompF or ompN or ompC

190. L phenylalanine transport via diffusion extracellular to periplasm
   L Phenylalanine [extra_organism] <-> L Phenylalanine [periplasm]
   Genes: phoE or ompF or ompN or ompC

191. phosphate transport via diffusion extracellular to periplasm
   Phosphate [extra_organism] <-> Phosphate [periplasm]
   Genes: phoE or ompF or ompN or ompC

192. Pantothenate transport via diffusion extracellular to periplasm
   R Pantothenate [extra_organism] <-> R Pantothenate [periplasm]
   Genes: phoE or ompF or ompN or ompC

193. propanal transport via diffusion extracellular to periplasm
   Propanal [extra_organism] <-> Propanal [periplasm]
   Genes: phoE or ompF or ompN or ompC

194. propionate transport via diffusion
   Propionate n C30 [extra_organism] <-> Propionate n C30 [periplasm]
   Genes: ompN or ompF or ompC or phoE

195. 3 phenylpropionate transport via diffusion extracellular to periplasm
   Phenylpropanoate [extra_organism] <-> Phenylpropanoate [periplasm]
   Genes: phoE or ompF or ompN or ompC

196. Phosphonate transport via diffusion extracellular to periplasm
   Phosphonate [extra_organism] <-> Phosphonate [periplasm]
   Genes: phoE or ompF or ompN or ompC

197. L Prolinylglycine transport via diffusion extracellular to periplasm
   L Prolinylglycine [extra_organism] <-> L Prolinylglycine [periplasm]
   Genes: phoE or ompF or ompN or ompC

198. L proline transport via diffusion extracellular to periplasm
   L Proline [extra_organism] <-> L Proline [periplasm]
   Genes: phoE or ompF or ompN or ompC

199. psicoselysine transporter via diffusion extracellular
   psicoselysine [extra_organism] <-> psicoselysine [periplasm]
   Genes: ompC or ompN or phoE or ompF

200. phospho L serine transport via diffusion extracellular to periplasm
   O Phospho L serine [extra_organism] <-> O Phospho L serine [periplasm]
   Genes: phoE or ompF or ompN or ompC

201. putrescine transport via diffusion extracellular to periplasm
   Putrescine [extra_organism] <-> Putrescine [periplasm]
   Genes: phoE or ompF or ompN or ompC

202. pyruvate transport via diffusion extracellular to periplasm
   Pyruvate [extra_organism] <-> Pyruvate [periplasm]
   Genes: phoE or ompF or ompN or ompC

203. Ribose 5 phosphate transport via diffusion extracellular to periplasm
   alpha D Ribose 5 phosphate [extra_organism] <-> alpha D Ribose 5 phosphate [periplasm]
   Genes: phoE or ompF or ompN or ompC

204. ribose transport via diffusion extracellular to periplasm
   D Ribose [extra_organism] <-> D Ribose [periplasm]
   Genes: phoE or ompF or ompN or ompC

205. L rhamnose transport via diffusion extracellular to periplasm
   L Rhamnose [extra_organism] <-> L Rhamnose [periplasm]
   Genes: phoE or ompF or ompN or ompC

206. D sorbitol transport via diffusion extracellular to periplasm
   D Sorbitol [extra_organism] <-> D Sorbitol [periplasm]
   Genes: phoE or ompF or ompN or ompC

207. L serine transport via diffusion extracellular to periplasm
   L Serine [extra_organism] <-> L Serine [periplasm]
   Genes: phoE or ompF or ompN or ompC

208. shikimate transport via diffusion extracellular to periplasm
   Shikimate [extra_organism] <-> Shikimate [periplasm]
   Genes: phoE or ompF or ompN or ompC

209. SO2 transport via diffusion extracellular to periplasm
   sulfur dioxide [extra_organism] <-> sulfur dioxide [periplasm]
   Genes: phoE or ompF or ompN or ompC

210. sulfite transport via diffusion extracellular to periplasm
   Sulfite [extra_organism] <-> Sulfite [periplasm]
   Genes: ompN or ompC or phoE or ompF

211. sulfate transport via diffusion extracellular to periplasm
   Sulfate [extra_organism] <-> Sulfate [periplasm]
   Genes: phoE or ompF or ompN or ompC

212. spermidine transport via diffusion extracellular to periplasm
   Spermidine [extra_organism] <-> Spermidine [periplasm]
   Genes: phoE or ompF or ompN or ompC

213. succinate transport via diffusion extracellular to periplasm
   Succinate [extra_organism] <-> Succinate [periplasm]
   Genes: phoE or ompF or ompN or ompC

214. sucrose transport transport via diffusion extracellular to periplasm
   Sucrose [extra_organism] <-> Sucrose [periplasm]
   Genes: phoE or ompF or ompN or ompC

215. sulfoaceate transport via diffusion extracellular to periplasm
   sulfoacetate [extra_organism] <-> sulfoacetate [periplasm]
   Genes: phoE or ompF or ompN or ompC

216. Tartrate transport via diffusion extracellular to periplasm
   L tartrate [extra_organism] <-> L tartrate [periplasm]
   Genes: phoE or ompF or ompN or ompC

217. taurine transport via diffusion extracellular to periplasm
   Taurine [extra_organism] <-> Taurine [periplasm]
   Genes: phoE or ompF or ompN or ompC

218. Thiocyanate transport via diffusion extracellular to periplasm
   Thiocyanate CNS [extra_organism] <-> Thiocyanate CNS [periplasm]
   Genes: phoE or ompF or ompN or ompC

219. thymidine transport via diffusion extracellular to periplasm
   Thymidine [extra_organism] <-> Thymidine [periplasm]
   Genes: phoE or ompF or ompN or ompC

220. Thiamine transport via diffusion extracellular to periplasm
   Thiamin [extra_organism] <-> Thiamin [periplasm]
   Genes: phoE or ompF or ompN or ompC

221. phospho L threonine transport via diffusion extracellular to periplasm
   L Threonine O 3 phosphate [extra_organism] <-> L Threonine O 3 phosphate [periplasm]
   Genes: phoE or ompF or ompN or ompC

222. L threonine transport via diffusion extracellular to periplasm
   L Threonine [extra_organism] <-> L Threonine [periplasm]
   Genes: phoE or ompF or ompN or ompC

223. thymine transport via diffusion extracellular to periplasm
   Thymine [extra_organism] <-> Thymine [periplasm]
   Genes: ompN or ompC or phoE or ompF

224. Trimethylamine N oxide transport via diffusion extracellular to periplasm
   Trimethylamine N oxide [extra_organism] <-> Trimethylamine N oxide [periplasm]
   Genes: phoE or ompF or ompN or ompC

225. Trimethylamine transport via diffusion extracellular to periplasm
   trimethylamine [extra_organism] <-> trimethylamine [periplasm]
   Genes: phoE or ompF or ompN or ompC

226. trehalose transport via diffusion extracellular to periplasm
   Trehalose [extra_organism] <-> Trehalose [periplasm]
   Genes: phoE or ompF or ompN or ompC

227. L tryptophan transport via diffusion extracellular to periplasm
   L Tryptophan [extra_organism] <-> L Tryptophan [periplasm]
   Genes: phoE or ompF or ompN or ompC

228. thiosulfate transport via diffusion extracellular to periplasm
   Thiosulfate [extra_organism] <-> Thiosulfate [periplasm]
   Genes: phoE or ompF or ompN or ompC

229. tungstate transport via diffusion extracellular to periplasm
   tungstate [extra_organism] <-> tungstate [periplasm]
   Genes: ompC or ompN or phoE or ompF

230. tyramine transport via diffusion extracellular to periplasm
   Tyramine [extra_organism] <-> Tyramine [periplasm]
   Genes: phoE or ompF or ompN or ompC

231. phopho L tyrosine transport via diffusion extracellular to periplasm
   Phosphotyrosine [extra_organism] <-> Phosphotyrosine [periplasm]
   Genes: phoE or ompF or ompN or ompC

232. L tyrosine transport via diffusion extracellular to periplasm
   L Tyrosine [extra_organism] <-> L Tyrosine [periplasm]
   Genes: phoE or ompF or ompN or ompC

233. UDP N acetyl D glucosamine transport via diffusion extracellular to periplasm
   UDP N acetyl D glucosamine [extra_organism] <-> UDP N acetyl D glucosamine [periplasm]
   Genes: phoE or ompF or ompN or ompC

234. UDP N acetyl D galactosamine transport via diffusion extracellular to periplasm
   UDP N acetyl D galactosamine [extra_organism] <-> UDP N acetyl D galactosamine [periplasm]
   Genes: phoE or ompF or ompN or ompC

235. UDPgalactose transport via diffusion extracellular to periplasm
   UDPgalactose [extra_organism] <-> UDPgalactose [periplasm]
   Genes: phoE or ompF or ompN or ompC

236. UDP D glucuronate transport via diffusion extracellular to periplasm
   UDP D glucuronate [extra_organism] <-> UDP D glucuronate [periplasm]
   Genes: phoE or ompF or ompN or ompC

237. UDPglucose transport via diffusion extracellular to periplasm
   UDPglucose [extra_organism] <-> UDPglucose [periplasm]
   Genes: phoE or ompF or ompN or ompC

238. UMP transport via diffusion extracellular to periplasm
   UMP [extra_organism] <-> UMP [periplasm]
   Genes: ompF or ompN or ompC or phoE

239. uracil transport via diffusion extracellular to periplasm
   Uracil [extra_organism] <-> Uracil [periplasm]
   Genes: phoE or ompF or ompN or ompC

240. Urea transport via diffusion extracellular to periplasm
   Urea [extra_organism] <-> Urea [periplasm]
   Genes: phoE or ompF or ompN or ompC

241. L valine transport via diffusion extracellular to periplasm
   L Valine [extra_organism] <-> L Valine [periplasm]
   Genes: phoE or ompF or ompN or ompC

242. xanthine transport via diffusion extracellular to periplasm
   Xanthine [extra_organism] <-> Xanthine [periplasm]
   Genes: phoE or ompF or ompN or ompC

243. XMP transport via diffusion extracellular to periplasm
   Xanthosine 5 phosphate [extra_organism] <-> Xanthosine 5 phosphate [periplasm]
   Genes: phoE or ompF or ompN or ompC

244. xanthosine transport via diffusion extracellular to periplasm
   Xanthosine [extra_organism] <-> Xanthosine [periplasm]
   Genes: phoE or ompF or ompN or ompC

245. L xylulose transport via diffusion extracellular to periplasm
   L Xylulose [extra_organism] <-> L Xylulose [periplasm]
   Genes: phoE or ompF or ompN or ompC

246. D xylose transport via diffusion extracellular to periplasm
   D Xylose [extra_organism] <-> D Xylose [periplasm]
   Genes: phoE or ompF or ompN or ompC

247. zinc Zn2 transport via diffusion extracellular to periplasm
   Zinc [extra_organism] <-> Zinc [periplasm]
   Genes: phoE or ompF or ompN or ompC

Subsystem: Transport  Outer Membrane Porin